# Biosynthesis of amino acids - Stenotrophomonas forensis
KEGG pathway sfoe01230
Organism: Stenotrophomonas forensis (Prokaryotes > Bacteria > other Gammaproteobacteria > Stenotrophomonas)
The steps and any description are KEGG's general ones. This genome's genes are matched to them by orthology.
Only part of this genome's gene assignments is listed here.
Class: Pathway map

## Histidine biosynthesis, PRPP => histidine (module M00026, complete in this genome)
Step 1: 5-Phospho-alpha-D-ribose 1-diphosphate => 1-(5-Phospho-D-ribosyl)-ATP. 1-(5-Phospho-D-ribosyl)-ATP + Diphosphate <=> ATP + 5-Phospho-alpha-D-ribose 1-diphosphate (R01071, EC 2.4.2.17). Catalysed by ATP phosphoribosyltransferase: hisG (K5L94_10410).
Step 2: 1-(5-Phospho-D-ribosyl)-ATP => Phosphoribosyl-AMP. 1-(5-Phospho-D-ribosyl)-ATP + H2O <=> Phosphoribosyl-AMP + Diphosphate (R04035, EC 3.6.1.31). Catalysed by phosphoribosyl-AMP cyclohydrolase / phosphoribosyl-ATP pyrophosphohydrolase: hisIE (K5L94_10445).
Step 3: Phosphoribosyl-AMP => 5-(5-Phospho-D-ribosylaminoformimino)-1-(5-phosphoribosyl)-imidazole-4-carboxamide. Phosphoribosyl-AMP + H2O <=> 5-(5-Phospho-D-ribosylaminoformimino)-1-(5-phosphoribosyl)-imidazole-4-carboxamide (R04037, EC 3.5.4.19). Catalysed by phosphoribosyl-AMP cyclohydrolase / phosphoribosyl-ATP pyrophosphohydrolase: hisIE.
Step 4: 5-(5-Phospho-D-ribosylaminoformimino)-1-(5-phosphoribosyl)-imidazole-4-carboxamide <=> N-(5'-Phospho-D-1'-ribulosylformimino)-5-amino-1-(5''-phospho-D-ribosyl)-4-imidazolecarboxamide (R04640, EC 5.3.1.16). Catalysed by phosphoribosylformimino-5-aminoimidazole carboxamide ribotide isomerase: hisA (K5L94_10435).
Step 5: N-(5'-Phospho-D-1'-ribulosylformimino)-5-amino-1-(5''-phospho-D-ribosyl)-4-imidazolecarboxamide => D-erythro-1-(Imidazol-4-yl)glycerol 3-phosphate. N-(5'-Phospho-D-1'-ribulosylformimino)-5-amino-1-(5''-phospho-D-ribosyl)-4-imidazolecarboxamide + L-Glutamine <=> D-erythro-1-(Imidazol-4-yl)glycerol 3-phosphate + 1-(5'-Phosphoribosyl)-5-amino-4-imidazolecarboxamide + L-Glutamate (R04558, EC 4.3.2.10). Catalysed by imidazole glycerol-phosphate synthase subunit HisF: hisF (K5L94_10440); imidazole glycerol-phosphate synthase subunit HisH: hisH (K5L94_10430).
Step 6: D-erythro-1-(Imidazol-4-yl)glycerol 3-phosphate => 3-(Imidazol-4-yl)-2-oxopropyl phosphate. D-erythro-1-(Imidazol-4-yl)glycerol 3-phosphate <=> 3-(Imidazol-4-yl)-2-oxopropyl phosphate + H2O (R03457, EC 4.2.1.19). Catalysed by imidazoleglycerol-phosphate dehydratase / histidinol-phosphatase: hisB (K5L94_10425).
Step 7: 3-(Imidazol-4-yl)-2-oxopropyl phosphate => L-Histidinol phosphate. Reaction R03243.
Step 8: L-Histidinol phosphate => L-Histidinol. L-Histidinol phosphate + H2O <=> L-Histidinol + Orthophosphate (R03013, EC 3.1.3.15). Catalysed by imidazoleglycerol-phosphate dehydratase / histidinol-phosphatase: hisB.
Step 9: L-Histidinol => L-Histidinal. L-Histidinol + NAD+ <=> L-Histidinal + NADH + H+ (R03012, EC 1.1.1.23). Catalysed by histidinol dehydrogenase: hisD (K5L94_10415).
Step 10: L-Histidinal => L-Histidine. L-Histidinal + H2O + NAD+ <=> L-Histidine + NADH + H+ (R01163, EC 1.1.1.23). Catalysed by histidinol dehydrogenase: hisD.

## Lysine biosynthesis, succinyl-DAP pathway, aspartate => lysine (module M00016, complete in this genome)
Step 1: L-Aspartate => 4-Phospho-L-aspartate. ATP + L-Aspartate <=> ADP + 4-Phospho-L-aspartate (R00480, EC 2.7.2.4). Catalysed by bifunctional aspartokinase / homoserine dehydrogenase 1: thrA (K5L94_10375).
Step 2: 4-Phospho-L-aspartate => L-Aspartate 4-semialdehyde. L-Aspartate 4-semialdehyde + Orthophosphate + NADP+ <=> 4-Phospho-L-aspartate + NADPH + H+ (R02291, EC 1.2.1.11). Catalysed by aspartate-semialdehyde dehydrogenase: K5L94_15965.
Step 3: L-Aspartate 4-semialdehyde => (2S,4S)-4-Hydroxy-2,3,4,5-tetrahydrodipicolinate. Reaction R10147.
Step 4: (2S,4S)-4-Hydroxy-2,3,4,5-tetrahydrodipicolinate => 2,3,4,5-Tetrahydrodipicolinate. 2,3,4,5-Tetrahydrodipicolinate + NAD+ + H2O <=> (2S,4S)-4-Hydroxy-2,3,4,5-tetrahydrodipicolinate + NADH + H+ (R04198, EC 1.17.1.8). Catalysed by 4-hydroxy-tetrahydrodipicolinate reductase: dapB (K5L94_10675). Alternatively: 2,3,4,5-Tetrahydrodipicolinate + NADP+ + H2O <=> (2S,4S)-4-Hydroxy-2,3,4,5-tetrahydrodipicolinate + NADPH + H+ (R04199, EC 1.17.1.8). Catalysed by 4-hydroxy-tetrahydrodipicolinate reductase: dapB.
Step 5: 2,3,4,5-Tetrahydrodipicolinate => N-Succinyl-2-L-amino-6-oxoheptanedioate. Succinyl-CoA + 2,3,4,5-Tetrahydrodipicolinate + H2O <=> CoA + N-Succinyl-2-L-amino-6-oxoheptanedioate (R04365, EC 2.3.1.117). Catalysed by 2,3,4,5-tetrahydropyridine-2,6-dicarboxylate N-succinyltransferase: dapD (K5L94_07105).
Step 6: N-Succinyl-2-L-amino-6-oxoheptanedioate => N-Succinyl-LL-2,6-diaminoheptanedioate. Reaction R04475.
Step 7: N-Succinyl-LL-2,6-diaminoheptanedioate => LL-2,6-Diaminoheptanedioate. N-Succinyl-LL-2,6-diaminoheptanedioate + H2O <=> Succinate + LL-2,6-Diaminoheptanedioate (R02734, EC 3.5.1.18). Catalysed by succinyl-diaminopimelate desuccinylase: dapE (K5L94_07120).
Step 8: LL-2,6-Diaminoheptanedioate <=> meso-2,6-Diaminoheptanedioate (R02735, EC 5.1.1.7). Catalysed by diaminopimelate epimerase: dapF (K5L94_19170).
Step 9: meso-2,6-Diaminoheptanedioate => L-Lysine. Reaction R00451.

## Valine/isoleucine biosynthesis, pyruvate => valine / 2-oxobutanoate => isoleucine (module M00019, complete in this genome)
Step 1: Pyruvate => (S)-2-Acetolactate. Reaction R00226.
Step 2: (S)-2-Acetolactate <=> 3-Hydroxy-3-methyl-2-oxobutanoic acid (R05071, EC 1.1.1.86). Catalysed by ketol-acid reductoisomerase: ilvC (K5L94_18390).
Step 3: 3-Hydroxy-3-methyl-2-oxobutanoic acid => (R)-2,3-Dihydroxy-3-methylbutanoate. (R)-2,3-Dihydroxy-3-methylbutanoate + NADP+ <=> 3-Hydroxy-3-methyl-2-oxobutanoic acid + NADPH + H+ (R04440, EC 1.1.1.86). Catalysed by ketol-acid reductoisomerase: ilvC.
* Alternative to steps 2-3: (S)-2-Acetolactate => (R)-2,3-Dihydroxy-3-methylbutanoate. (R)-2,3-Dihydroxy-3-methylbutanoate + NADP+ <=> (S)-2-Acetolactate + NADPH + H+ (R04439, EC 1.1.1.86). Catalysed by ketol-acid reductoisomerase: ilvC.
Step 4: (R)-2,3-Dihydroxy-3-methylbutanoate => 3-Methyl-2-oxobutanoic acid. (R)-2,3-Dihydroxy-3-methylbutanoate <=> 3-Methyl-2-oxobutanoic acid + H2O (R04441, EC 4.2.1.9). Catalysed by dihydroxy-acid dehydratase: ilvD (K5L94_21080).
Step 5: 3-Methyl-2-oxobutanoic acid <=> L-Valine. Reaction R01214.
Step 6: New starting compound: 2-Oxobutanoate => (S)-2-Aceto-2-hydroxybutanoate. Reaction R08648.
Step 7: (S)-2-Aceto-2-hydroxybutanoate <=> (R)-3-Hydroxy-3-methyl-2-oxopentanoate (R05069, EC 1.1.1.86). Catalysed by ketol-acid reductoisomerase: ilvC.
Step 8: (R)-3-Hydroxy-3-methyl-2-oxopentanoate => (R)-2,3-Dihydroxy-3-methylpentanoate. (R)-2,3-Dihydroxy-3-methylpentanoate + NADP+ <=> (R)-3-Hydroxy-3-methyl-2-oxopentanoate + NADPH + H+ (R05068, EC 1.1.1.86). Catalysed by ketol-acid reductoisomerase: ilvC.
Step 9: (R)-2,3-Dihydroxy-3-methylpentanoate => (S)-3-Methyl-2-oxopentanoic acid. (R)-2,3-Dihydroxy-3-methylpentanoate <=> (S)-3-Methyl-2-oxopentanoic acid + H2O (R05070, EC 4.2.1.9). Catalysed by dihydroxy-acid dehydratase: ilvD.
Step 10: (S)-3-Methyl-2-oxopentanoic acid <=> L-Isoleucine. Reaction R02199.

## Shikimate pathway, phosphoenolpyruvate + erythrose-4P => chorismate (module M00022, complete in this genome)
Step 1: Phosphoenolpyruvate + D-Erythrose 4-phosphate => 2-Dehydro-3-deoxy-D-arabino-heptonate 7-phosphate. Phosphoenolpyruvate + D-Erythrose 4-phosphate + H2O <=> 2-Dehydro-3-deoxy-D-arabino-heptonate 7-phosphate + Orthophosphate (R01826, EC 2.5.1.54). Catalysed by 3-deoxy-7-phosphoheptulonate synthase: K5L94_04060, K5L94_19810.
Step 2: 2-Dehydro-3-deoxy-D-arabino-heptonate 7-phosphate => 3-Dehydroquinate. 2-Dehydro-3-deoxy-D-arabino-heptonate 7-phosphate <=> 3-Dehydroquinate + Orthophosphate (R03083, EC 4.2.3.4). Catalysed by 3-dehydroquinate synthase: aroB (K5L94_16885).
Step 3: 3-Dehydroquinate => 3-Dehydroshikimate. 3-Dehydroquinate <=> 3-Dehydroshikimate + H2O (R03084, EC 4.2.1.10). Catalysed by 3-dehydroquinate dehydratase II: aroQ (K5L94_19995).
Step 4: 3-Dehydroshikimate => Shikimate. Shikimate + NADP+ <=> 3-Dehydroshikimate + NADPH + H+ (R02413, EC 1.1.1.25). Catalysed by shikimate dehydrogenase: aroE (K5L94_21100).
Step 5: Shikimate => Shikimate 3-phosphate. Reaction R02412.
Step 6: Shikimate 3-phosphate => 5-O-(1-Carboxyvinyl)-3-phosphoshikimate. Phosphoenolpyruvate + Shikimate 3-phosphate <=> Orthophosphate + 5-O-(1-Carboxyvinyl)-3-phosphoshikimate (R03460, EC 2.5.1.19). Catalysed by 3-phosphoshikimate 1-carboxyvinyltransferase: aroA (K5L94_14285).
Step 7: 5-O-(1-Carboxyvinyl)-3-phosphoshikimate => Chorismate. 5-O-(1-Carboxyvinyl)-3-phosphoshikimate <=> Chorismate + Orthophosphate (R01714, EC 4.2.3.5). Catalysed by chorismate synthase: aroC (K5L94_15975).

## Glycolysis, core module involving three-carbon compounds (module M00002, complete in this genome)
Step 1: Glycerone phosphate <=> D-Glyceraldehyde 3-phosphate. D-Glyceraldehyde 3-phosphate <=> Glycerone phosphate (R01015, EC 5.3.1.1). Catalysed by triosephosphate isomerase (TIM): tpiA (K5L94_15860).
Step 2: D-Glyceraldehyde 3-phosphate <=> 3-Phospho-D-glyceroyl phosphate. D-Glyceraldehyde 3-phosphate + Orthophosphate + NAD+ <=> 3-Phospho-D-glyceroyl phosphate + NADH + H+ (R01061, EC 1.2.1.12). Catalysed by glyceraldehyde 3-phosphate dehydrogenase (phosphorylating): gap (K5L94_17835).
Step 3: 3-Phospho-D-glyceroyl phosphate <=> 3-Phospho-D-glycerate. Reaction R01512.
Step 4: 3-Phospho-D-glycerate <=> 2-Phospho-D-glycerate. 2-Phospho-D-glycerate <=> 3-Phospho-D-glycerate (R01518, EC 5.4.2.11). Catalysed by 2,3-bisphosphoglycerate-dependent phosphoglycerate mutase: gpmA (K5L94_06710).
Step 5: 2-Phospho-D-glycerate <=> Phosphoenolpyruvate. 2-Phospho-D-glycerate <=> Phosphoenolpyruvate + H2O (R00658, EC 4.2.1.11). Catalysed by enolase 1/2/3: eno (K5L94_08870).
Step 6: Phosphoenolpyruvate => Pyruvate. ATP + Pyruvate <=> ADP + Phosphoenolpyruvate (R00200, EC 2.7.1.40). Catalysed by pyruvate kinase: pyk (K5L94_17810).

## Tryptophan biosynthesis, chorismate => tryptophan (module M00023, complete in this genome)
Step 1: Chorismate => Anthranilate. Chorismate + Ammonia <=> Anthranilate + Pyruvate + H2O (R00985, EC 4.1.3.27). Catalysed by anthranilate synthase component I: trpE (K5L94_20395). Alternatively: Chorismate + L-Glutamine <=> Anthranilate + Pyruvate + L-Glutamate (R00986, EC 4.1.3.27). Catalysed by anthranilate synthase component I: trpE.
Step 2: Anthranilate => N-(5-Phospho-D-ribosyl)anthranilate. Reaction R01073.
Step 3: N-(5-Phospho-D-ribosyl)anthranilate => 1-(2-Carboxyphenylamino)-1-deoxy-D-ribulose 5-phosphate. Reaction R03509.
Step 4: 1-(2-Carboxyphenylamino)-1-deoxy-D-ribulose 5-phosphate => Indoleglycerol phosphate. 1-(2-Carboxyphenylamino)-1-deoxy-D-ribulose 5-phosphate <=> Indoleglycerol phosphate + CO2 + H2O (R03508, EC 4.1.1.48). Catalysed by indole-3-glycerol phosphate synthase: trpC (K5L94_20375).
Step 5: Indoleglycerol phosphate => L-Tryptophan. L-Serine + Indoleglycerol phosphate <=> L-Tryptophan + D-Glyceraldehyde 3-phosphate + H2O (R02722, EC 4.2.1.20). Catalysed by tryptophan synthase alpha chain: trpA (K5L94_15900).

## Pentose phosphate pathway, non-oxidative phase, fructose-6P => ribose-5P (module M00007, complete in this genome)
Step 1: D-Fructose 6-phosphate + D-Glyceraldehyde 3-phosphate <=> D-Erythrose 4-phosphate + D-Xylulose 5-phosphate (R01067, EC 2.2.1.1). Catalysed by transketolase: tkt (K5L94_17900).
Step 2: D-Erythrose 4-phosphate + D-Fructose 6-phosphate <=> Sedoheptulose 7-phosphate + D-Glyceraldehyde 3-phosphate. Reaction R08575.
Step 3: Sedoheptulose 7-phosphate + D-Glyceraldehyde 3-phosphate <=> D-Ribose 5-phosphate + D-Xylulose 5-phosphate (R01641, EC 2.2.1.1). Catalysed by transketolase: tkt.
Step 4: D-Xylulose 5-phosphate <=> D-Ribulose 5-phosphate. D-Ribulose 5-phosphate <=> D-Xylulose 5-phosphate (R01529, EC 5.1.3.1). Catalysed by ribulose-phosphate 3-epimerase: rpe (K5L94_20410).
Step 5: D-Ribulose 5-phosphate <=> D-Ribose 5-phosphate. D-Ribose 5-phosphate <=> D-Ribulose 5-phosphate (R01056, EC 5.3.1.6). Catalysed by ribose 5-phosphate isomerase A: rpiA (K5L94_18165).

## Phenylalanine biosynthesis, chorismate => phenylpyruvate => phenylalanine (module M00024, complete in this genome)
Step 1: Chorismate <=> Prephenate (R01715, EC 5.4.99.5). Catalysed by chorismate mutase / prephenate dehydratase: pheA (K5L94_14290).
Step 2: Prephenate => Phenylpyruvate. Prephenate <=> Phenylpyruvate + H2O + CO2 (R01373, EC 4.2.1.51). Catalysed by chorismate mutase / prephenate dehydratase: pheA.
Step 3: Phenylpyruvate => L-Phenylalanine. Reaction R00694.

## Cysteine biosynthesis, homocysteine + serine => cysteine (module M00338, complete in this genome)
Step 1: L-Serine + L-Homocysteine => L-Cystathionine. L-Serine + L-Homocysteine <=> L-Cystathionine + H2O (R01290, EC 4.2.1.22). Catalysed by cystathionine beta-synthase: K5L94_02450.
Step 2: L-Cystathionine => L-Cysteine. L-Cystathionine + H2O <=> L-Cysteine + Ammonia + 2-Oxobutanoate (R01001, EC 4.4.1.1). Catalysed by cystathionine gamma-lyase: K5L94_02455.

## Citrate cycle, first carbon oxidation, oxaloacetate => 2-oxoglutarate (module M00010, complete in this genome)
Step 1: Oxaloacetate + Acetyl-CoA => Citrate. Citrate + CoA <=> Acetyl-CoA + H2O + Oxaloacetate (R00351, EC 2.3.3.1, 2.3.3.5). Catalysed by citrate synthase: K5L94_18010; 2-methylcitrate synthase: prpC (K5L94_16845).
Step 2: Citrate => Isocitrate. Citrate <=> cis-Aconitate + H2O (R01325, EC 4.2.1.3). Catalysed by aconitate hydratase 2 / 2-methylisocitrate dehydratase: acnB (K5L94_10850); aconitate hydratase A / 2-methylisocitrate dehydratase: acnA (K5L94_10835). Then: Isocitrate <=> cis-Aconitate + H2O (R01900, EC 4.2.1.3). Catalysed by aconitate hydratase 2 / 2-methylisocitrate dehydratase: acnB; aconitate hydratase A / 2-methylisocitrate dehydratase: acnA. Alternatively: Citrate <=> Isocitrate (R01324, EC 4.2.1.3). Catalysed by aconitate hydratase 2 / 2-methylisocitrate dehydratase: acnB; aconitate hydratase A / 2-methylisocitrate dehydratase: acnA.
Step 3: Isocitrate => 2-Oxoglutarate. Reaction R01899 then R00268 or R00267 or R00709.

## Proline biosynthesis, glutamate => proline (module M00015, complete in this genome)
Step 1: L-Glutamate => L-Glutamyl 5-phosphate. ATP + L-Glutamate <=> ADP + L-Glutamyl 5-phosphate (R00239, EC 2.7.2.11). Catalysed by glutamate 5-kinase: proB (K5L94_15240).
Step 2: L-Glutamyl 5-phosphate => L-Glutamate 5-semialdehyde. Reaction R03313.
Step 3: L-Glutamate 5-semialdehyde => (S)-1-Pyrroline-5-carboxylate. L-Glutamate 5-semialdehyde <=> (S)-1-Pyrroline-5-carboxylate + H2O (R03314). Non-enzymatic.
Step 4: (S)-1-Pyrroline-5-carboxylate => L-Proline. L-Proline + NADP+ <=> (S)-1-Pyrroline-5-carboxylate + NADPH + H+ (R01251, EC 1.5.1.2). Catalysed by pyrroline-5-carboxylate reductase: proC (K5L94_04940).

## Threonine biosynthesis, aspartate => homoserine => threonine (module M00018, partly present)
Step 1: L-Aspartate => 4-Phospho-L-aspartate. Reaction R00480 (thrA), as in step 1 of module M00016.
Step 2: 4-Phospho-L-aspartate => L-Aspartate 4-semialdehyde. Reaction R02291 (K5L94_15965), as in step 2 of module M00016.
Step 3: L-Aspartate 4-semialdehyde => L-Homoserine. L-Homoserine + NAD+ <=> L-Aspartate 4-semialdehyde + NADH + H+ (R01773, EC 1.1.1.3). Catalysed by bifunctional aspartokinase / homoserine dehydrogenase 1: thrA. Alternatively: L-Homoserine + NADP+ <=> L-Aspartate 4-semialdehyde + NADPH + H+ (R01775, EC 1.1.1.3). Catalysed by bifunctional aspartokinase / homoserine dehydrogenase 1: thrA.
Step 4: L-Homoserine => O-Phospho-L-homoserine. Reaction R01771.
Step 5: O-Phospho-L-homoserine => L-Threonine. O-Phospho-L-homoserine + H2O <=> L-Threonine + Orthophosphate (R01466, EC 4.2.3.1). Catalysed by threonine synthase: thrC (K5L94_10385).

## Isoleucine biosynthesis, pyruvate => 2-oxobutanoate (module M00535, partly present)
Step 1: Pyruvate => (R)-2-Methylmalate. Reaction R07399.
Step 2: (R)-2-Methylmalate => 2-Methylmaleate. (R)-2-Methylmalate <=> 2-Methylmaleate + H2O (R03896, EC 4.2.1.35). Catalysed by 3-isopropylmalate/(R)-2-methylmalate dehydratase large subunit: leuC (K5L94_18420); 3-isopropylmalate/(R)-2-methylmalate dehydratase small subunit: leuD (K5L94_18425).
Step 3: 2-Methylmaleate => D-erythro-3-Methylmalate. 2-Methylmaleate + H2O <=> D-erythro-3-Methylmalate (R03898, EC 4.2.1.35). Catalysed by 3-isopropylmalate/(R)-2-methylmalate dehydratase large subunit: leuC; 3-isopropylmalate/(R)-2-methylmalate dehydratase small subunit: leuD.
Step 4: D-erythro-3-Methylmalate => 2-Oxobutanoate. 2-Oxobutanoate + CO2 + NADH + H+ <=> D-erythro-3-Methylmalate + NAD+ (R00994, EC 1.1.1.85). Catalysed by 3-isopropylmalate dehydrogenase: leuB (K5L94_18430).

## Serine biosynthesis, glycerate-3P => serine (module M00020, partly present)
Step 1: 3-Phospho-D-glycerate <=> 3-Phosphonooxypyruvate. 3-Phospho-D-glycerate + NAD+ <=> 3-Phosphonooxypyruvate + NADH + H+ (R01513, EC 1.1.1.95). Catalysed by D-3-phosphoglycerate dehydrogenase / 2-oxoglutarate reductase: serA (K5L94_10565).
Step 2: 3-Phosphonooxypyruvate <=> O-Phospho-L-serine. O-Phospho-L-serine + 2-Oxoglutarate <=> 3-Phosphonooxypyruvate + L-Glutamate (R04173, EC 2.6.1.52). Catalysed by phosphoserine aminotransferase: serC (K5L94_14295).
Step 3: O-Phospho-L-serine => L-Serine. Reaction R00582.

## Further reactions
* N-Acetyl-L-glutamate 5-phosphate => N-Acetyl-L-glutamate 5-semialdehyde. N-Acetyl-L-glutamate 5-semialdehyde + Orthophosphate + NADP+ <=> N-Acetyl-L-glutamate 5-phosphate + NADPH + H+ (R03443, EC 1.2.1.38). Catalysed by N-acetyl-gamma-glutamyl-phosphate reductase: argC (K5L94_15255).
* N-(L-Arginino)succinate => L-Arginine + Fumarate. N-(L-Arginino)succinate <=> Fumarate + L-Arginine (R01086, EC 4.3.2.1). Catalysed by argininosuccinate lyase: argH (K5L94_15250).
* L-Threonine => 2-Oxobutanoate. L-Threonine <=> 2-Oxobutanoate + Ammonia (R00996, EC 4.3.1.19). Catalysed by threonine dehydratase: K5L94_18405, K5L94_20990.
* L-Methionine => S-Adenosyl-L-methionine. Orthophosphate + Diphosphate + S-Adenosyl-L-methionine <=> ATP + L-Methionine + H2O (R00177, EC 2.5.1.6). Catalysed by S-adenosylmethionine synthetase: metK (K5L94_03340).
* L-Arginine => L-Ornithine + Urea. L-Arginine + H2O <=> L-Ornithine + Urea (R00551, EC 3.5.3.1). Catalysed by arginase: rocF (K5L94_01220).
* L-Arogenate => L-Phenylalanine. L-Arogenate <=> L-Phenylalanine + H2O + CO2 (R00691, EC 4.2.1.51). Catalysed by chorismate mutase / prephenate dehydratase: pheA.
* O-Acetyl-L-serine + Hydrogen sulfide => L-Cysteine. O-Acetyl-L-serine + Hydrogen sulfide <=> L-Cysteine + Acetate (R00897, EC 2.5.1.47). Catalysed by cysteine synthase: cysK (K5L94_17790).
* alpha-Isopropylmalate => (2R,3S)-3-Isopropylmalate. (2R,3S)-3-Isopropylmalate <=> alpha-Isopropylmalate (R10170, EC 4.2.1.33). Catalysed by 3-isopropylmalate/(R)-2-methylmalate dehydratase large subunit: leuC; 3-isopropylmalate/(R)-2-methylmalate dehydratase small subunit: leuD.
* (2R,3S)-3-Isopropylmalate => 4-Methyl-2-oxopentanoate. (2R,3S)-3-Isopropylmalate + NAD+ <=> 4-Methyl-2-oxopentanoate + CO2 + NADH + H+ (R10052, EC 1.1.1.85). Catalysed by 3-isopropylmalate dehydrogenase: leuB.
* L-Aspartate => L-Asparagine. ATP + L-Aspartate + L-Glutamine + H2O <=> AMP + Diphosphate + L-Asparagine + L-Glutamate (R00578, EC 6.3.5.4). Catalysed by asparagine synthase (glutamine-hydrolysing): asnB (K5L94_02380), asnB (K5L94_07130), asnB (K5L94_14840).
* L-Glutamine => L-Glutamate. 2 L-Glutamate + NADP+ <=> L-Glutamine + 2-Oxoglutarate + NADPH + H+ (R00114, EC 1.4.1.13). Catalysed by glutamate synthase (NADPH) large chain: gltB (K5L94_00310).
* L-Serine => Pyruvate. L-Serine <=> Pyruvate + Ammonia (R00220, EC 4.3.1.19). Catalysed by threonine dehydratase: K5L94_18405, K5L94_20990.
* 2-Oxoglutarate <=> L-Glutamate. L-Alanine + 2-Oxoglutarate <=> Pyruvate + L-Glutamate (R00258, EC 2.6.1.2). Catalysed by alanine-synthesizing transaminase: K5L94_18590.
* (S)-1-Pyrroline-5-carboxylate => L-Proline. L-Proline + NAD+ <=> (S)-1-Pyrroline-5-carboxylate + NADH + H+ (R01248, EC 1.5.1.2). Catalysed by pyrroline-5-carboxylate reductase: proC.
* O-Phospho-L-serine => L-Cysteine. O-Phospho-L-serine + Hydrogen sulfide <=> L-Cysteine + Orthophosphate (R07274, EC 2.5.1.47). Catalysed by cysteine synthase: cysK.
* L-Phenylalanine => L-Tyrosine. Tetrahydrobiopterin + L-Phenylalanine + Oxygen <=> Dihydrobiopterin + L-Tyrosine + H2O (R01795, EC 1.14.16.1). Catalysed by phenylalanine-4-hydroxylase: phhA (K5L94_00145).
* L-Histidinol => L-Histidine. L-Histidinol + 2 NAD+ + H2O <=> L-Histidine + 2 NADH + 2 H+ (R01158, EC 1.1.1.23). Catalysed by histidinol dehydrogenase: hisD.

## Modules complete in this genome
* Valine/isoleucine biosynthesis, pyruvate => valine / 2-oxobutanoate => isoleucine (M00019)
* Shikimate pathway, phosphoenolpyruvate + erythrose-4P => chorismate (M00022)
* Tryptophan biosynthesis, chorismate => tryptophan (M00023)
* Phenylalanine biosynthesis, chorismate => phenylpyruvate => phenylalanine (M00024)
* Tyrosine biosynthesis, chorismate => HPP => tyrosine (M00025)
* Histidine biosynthesis, PRPP => histidine (M00026)
* Ornithine biosynthesis, glutamate => ornithine (M00028)
* Cysteine biosynthesis, homocysteine + serine => cysteine (M00338)
* Citrate cycle, first carbon oxidation, oxaloacetate => 2-oxoglutarate (M00010)
* Glycolysis, core module involving three-carbon compounds (M00002)
* Pentose phosphate pathway, non-oxidative phase, fructose-6P => ribose-5P (M00007)
* Proline biosynthesis, glutamate => proline (M00015)
* Lysine biosynthesis, succinyl-DAP pathway, aspartate => lysine (M00016)
* Isoleucine biosynthesis, threonine => 2-oxobutanoate => isoleucine (M00570)
* Leucine biosynthesis, 2-oxoisovalerate => 2-oxoisocaproate (M00432)
* Arginine biosynthesis, glutamate => acetylcitrulline => arginine (M00845)
